One subsystem of RPMI_8226 (SysBioChalmers/EnzymeConstrained_humanModels), a genome-scale metabolic model of Homo sapiens: 22 reactions and 11 genes.

- 3-oxo-10(R)-hydroxy-octadeca-(6E,8E,12Z)-trienoate + CoA -> 8(R)-hydroxy-hexadeca-(4E,6E,10Z)-trienoate + acetyl-CoA in the mitochondria. HMR_1174 (EC 2.3.1.16, 1.1.1.211), encoded by HADHA and HADHB and ACAA2. PMID 11356170.
- 8(R)-hydroxy-hexadeca-(4E,6E,10Z)-trienoate + O2 -> 8(R)-hydroxy-hexadeca-(2E,4E,6E,10Z)-tetraenoate + H2O2 in the mitochondria. HMR_1175 (EC 1.3.3.6), encoded by ACOX3 or ACOX1. PMID 11356170.
- 8(R)-hydroxy-hexadeca-(2E,4E,6E,10Z)-tetraenoate + H+ + NADPH -> 8(R)-hydroxy-hexadeca-(2E,6E,10Z)-trienoate + NADP+ in the mitochondria. HMR_1176 (EC 1.3.1.34), encoded by DECR1 or DECR2. PMID 11356170.
- 8(R)-hydroxy-hexadeca-(2E,6E,10Z)-trienoate + H2O -> 3(S),8(R)-dihydroxy-(6E,10Z)-hexadecadienoate in the mitochondria. HMR_1177 (EC 4.2.1.17), encoded by HADHA and EHHADH and ECHS1. PMID 11356170.
- 3(S),8(R)-dihydroxy-(6E,10Z)-hexadecadienoate + NAD+ -> 3-oxo-8(R)-hydroxy-hexadeca-(6E,10Z)-dienoate + H+ + NADH in the mitochondria. HMR_1178 (EC 1.1.1.35, 1.1.1.211), encoded by HSD17B10 and HADHA and HADH. PMID 11356170.
- 3-oxo-8(R)-hydroxy-hexadeca-(6E,10Z)-dienoate + CoA -> 6(R)-hydroxy-tetradeca-(4E,8Z)-dienoate + acetyl-CoA in the mitochondria. HMR_1179 (EC 2.3.1.16, 1.1.1.211), encoded by HADHA and HADHB and ACAA2. PMID 11356170.
- 6(R)-hydroxy-tetradeca-(4E,8Z)-dienoate + O2 -> 6(R)-hydroxy-tetradeca-(2E,4E,8Z)-trienoate + H2O2 in the mitochondria. HMR_1180 (EC 1.3.3.6), encoded by ACOX3 or ACOX1. PMID 11356170.
- 6(R)-hydroxy-tetradeca-(2E,4E,8Z)-trienoate + H+ + NADPH <-> 6(R)-hydroxy-tetradeca-(2E,8Z)-dienoate + NADP+ in the mitochondria. HMR_1181 (EC 1.3.1.34), encoded by DECR1 or DECR2. PMID 11356170.
- 6(R)-hydroxy-tetradeca-(2E,8Z)-dienoate + H2O -> 3(S),6(R)-dihydroxy-tetradec-(8Z)-enoate in the mitochondria. HMR_1182 (EC 4.2.1.17), encoded by HADHA and EHHADH and ECHS1. PMID 11356170.
- 3(S),6(R)-dihydroxy-tetradec-(8Z)-enoate + NAD+ -> 3-oxo-6(R)-hydroxy-tetradec-8-cis-enoate + H+ + NADH in the mitochondria. HMR_1183 (EC 1.1.1.35, 1.1.1.211), encoded by HSD17B10 and HADHA and HADH. PMID 11356170.
- 3-oxo-6(R)-hydroxy-tetradec-8-cis-enoate + CoA -> 4(R)-hydroxy-dodec-(6Z)-enoate + acetyl-CoA in the mitochondria. HMR_1184 (EC 2.3.1.16, 1.1.1.211), encoded by HADHA and HADHB and ACAA2. PMID 11356170.
- 3-oxo-8(S)-hydroxy-hexadeca-(6E,10Z)-dienoate + CoA <-> 6(S)-hydroxy-tetradeca-(4E,8Z)-dienoate + acetyl-CoA in the mitochondria. HMR_1221 (EC 2.3.1.16, 1.1.1.211), encoded by HADHA and HADHB and ACAA2. PMID 11356170.
- 6(S)-hydroxy-tetradeca-(4E,8Z)-dienoate + O2 -> 6(S)-hydroxy-tetradeca-(2E,4E,8Z)-trienoate + H2O2 in the mitochondria. HMR_1223 (EC 1.3.3.6), encoded by ACOX3 or ACOX1. PMID 11356170.
- 6(S)-hydroxy-tetradeca-(2E,4E,8Z)-trienoate + H+ + NADPH <-> 6(S)-hydroxy-tetradeca-(2E,8Z)-dienoate + NADP+ in the mitochondria. HMR_1222 (EC 1.3.1.34), encoded by DECR1 or DECR2. PMID 11356170.
- 6(S)-hydroxy-tetradeca-(2E,8Z)-dienoate + H2O -> 3(S),6(S)-dihydroxy-tetradec-(8Z)-enoate in the mitochondria. HMR_1224 (EC 4.2.1.17), encoded by HADHA and EHHADH and ECHS1. PMID 11356170.
- 3(S),6(S)-dihydroxy-tetradec-(8Z)-enoate + NAD+ -> 3-oxo-6(S)-hydroxy-tetradec-(8Z)-enoate + H+ + NADH in the mitochondria. HMR_1225 (EC 1.1.1.35, 1.1.1.211), encoded by HSD17B10 and HADHA and HADH. PMID 11356170.
- 3-oxo-6(S)-hydroxy-tetradec-(8Z)-enoate + CoA -> 4(S)-hydroxy-dodec-(6Z)-enoate + acetyl-CoA in the mitochondria. HMR_1226 (EC 2.3.1.16, 1.1.1.211), encoded by HADHA and HADHB and ACAA2. PMID 11356170.
- 3-oxo-10(S)-hydroxy-octadeca-(6E,8E,12Z)-trienoate + CoA -> 8(S)-hydroxy-hexadeca-(4E,6E,10Z)-trienoate + acetyl-CoA in the mitochondria. HMR_1216 (EC 2.3.1.16, 1.1.1.211), encoded by HADHA and HADHB and ACAA2. PMID 11356170.
- 8(S)-hydroxy-hexadeca-(4E,6E,10Z)-trienoate + O2 -> 8(S)-hydroxy-hexadeca-(2E,4E,6E,10Z)-tetraenoate + H2O2 in the mitochondria. HMR_1217 (EC 1.3.3.6), encoded by ACOX3 or ACOX1. PMID 11356170.
- 8(S)-hydroxy-hexadeca-(2E,4E,6E,10Z)-tetraenoate + H+ + NADPH -> 8(S)-hydroxy-hexadeca-(2E,6E,10Z)-trienoate + NADP+ in the mitochondria. HMR_1218 (EC 1.3.1.34), encoded by DECR1 or DECR2. PMID 11356170.
- 3(S),8(S)-dihydroxy-(6E,10Z)-hexadecadienoate <-> 8(S)-hydroxy-hexadeca-(2E,6E,10Z)-trienoate + H2O in the mitochondria. HMR_1219 (EC 4.2.1.17), encoded by HADHA and EHHADH and ECHS1. PMID 11356170.
- 3(S),8(S)-dihydroxy-(6E,10Z)-hexadecadienoate + NAD+ <-> 3-oxo-8(S)-hydroxy-hexadeca-(6E,10Z)-dienoate + H+ + NADH in the mitochondria. HMR_1220 (EC 1.1.1.35, 1.1.1.211), encoded by HSD17B10 and HADHA and HADH. PMID 11356170.

Genes: HADHA, HADHB, ACAA2, ACOX3, ACOX1, DECR1, DECR2, EHHADH, ECHS1, HSD17B10, HADH

Subsystem: Beta oxidation of poly-unsaturated fatty acids (mitochondrial)